One subsystem of AGORA2 Acinetobacter nosocomialis NIPH 2119, a genome-scale metabolic model of Acinetobacter nosocomialis NIPH 2119, version 2.01: 20 reactions and 19 genes.

reaction | equation | compartment | EC | gene rule | PMID
cystathionine b-lyase | L-cystathionine + Water → L-homocysteine + Ammonium + Pyruvate | cytosol | 4.4.1.8 | F984_RS20345 or F984_RS12055 | -
Adenosylhomocysteinase | S-Adenosyl-L-homocysteine + Water ⇌ Adenosine + L-homocysteine | cytosol | 3.3.1.1 | F984_RS05665 | -
O-Acetyl-L-homoserine acetate-lyase | O-Acetyl-L-homoserine + Reduced thioredoxin + thiosulfate(2-) ⇌ Acetate + proton + L-homocysteine + Sulfite + Oxidized thioredoxin | cytosol | 2.5.1.49 | F984_RS19630 or F984_RS09715 | -
cysteine synthase (Thiosulfate) | O-Acetyl-L-serine + Reduced thioredoxin + thiosulfate(2-) ⇌ Acetate + L-cysteine + proton + Sulfite + Oxidized thioredoxin | cytosol | 2.5.1.47 | F984_RS17345 or F984_RS07160 | -
Cysteine Desulfhydrase | L-cysteine + Water → Hydrogen sulfide + Ammonium + Pyruvate | cytosol | 4.4.1.1 | F984_RS12055 or F984_RS20345 | -
O-acetylhomoserine (thiol)-lyase | O-Acetyl-L-homoserine + Hydrogen sulfide → Acetate + proton + L-homocysteine | cytosol | 2.5.1.49 | F984_RS09715 or F984_RS19630 | -
homocysteine S-methyltransferase | S-Adenosyl-L-methionine + L-homocysteine → S-Adenosyl-L-homocysteine + proton + L-methionine | cytosol | 2.1.1.10 | F984_RS13785 | -
Methyltransferase | 5 Methyltetrahydropteroyltri L glutamate + S-Adenosyl-L-homocysteine + proton ⇌ S-Adenosyl-L-methionine + Tetrahydropteroyltri L glutamate | cytosol | 2.1.1.- | F984_RS14815 | -
S-adenosylhomocysteine nucleosidase reversible | S-Adenosyl-L-homocysteine + Water ⇌ Adenine + S-Ribosyl-L-homocysteine | cytosol | 3.2.2.9 | F984_RS18110 and F984_RS18110 | -
Methionine Adenosyltransferase | ATP + Water + L-methionine → S-Adenosyl-L-methionine + hydrogenphosphate + Diphosphate | cytosol | 2.5.1.6 | F984_RS10495 | -
L-methionine-S-oxide reductase, reversible | L-Methionine Sulfoxide + Reduced thioredoxin ⇌ Water + L-methionine + Oxidized thioredoxin | cytosol | 1.8.4.13, 1.8.4.14 | F984_RS16015 | -
5-MethyltetrahydrofolateL-homocysteine S-methyltransferase | 5-Methyltetrahydrofolate + L-homocysteine ⇌ proton + L-methionine + 5,6,7,8-Tetrahydrofolate | cytosol | 2.1.1.13 | F984_RS13550 | -
Homocysteine Methyltransferase | L-homocysteine + S-Methyl-L-methionine → proton + 2 L-methionine | cytosol | 2.1.1.10 | F984_RS13785 | -
5 methyltetrahydropteroyltriglutamate homocysteine S methyltransferase | 5 Methyltetrahydropteroyltri L glutamate + L-homocysteine → L-methionine + Tetrahydropteroyltri L glutamate | cytosol | 2.1.1.14 | F984_RS14815 | -
cysteine synthase | O-Acetyl-L-serine + Hydrogen sulfide → Acetate + L-cysteine + proton | cytosol | 2.5.1.47 | (F984_RS17345 or F984_RS07160) or F984_RS15330 | -
O-succinylhomoserine lyase (H2S), irreversible | Hydrogen sulfide + O-Succinyl-L-homoserine → proton + L-homocysteine + Succinate | cytosol | 4.2.99.9 | F984_RS09715 or F984_RS19630 | -
homoserine O-trans-acetylase | Acetyl-CoA + L-homoserine ⇌ O-Acetyl-L-homoserine + Coenzyme A | cytosol | 2.3.1.31 | F984_RS15925 | -
RE3009C | Phosphoadenosine phosphosulfate + Reduced thioredoxin → 2 proton + adenosine 3,5-bismonophosphate(4-) + Sulfite + Oxidized thioredoxin | cytosol | - | F984_RS21730 and F984_RS21730 | -
Serine acetyltransferase (EC 2.3.1.30) | Acetyl-CoA + L-serine → O-Acetyl-L-serine + Coenzyme A | cytosol | 2.3.1.30 | F984_RS10810 or F984_RS11065 | -
L-Serine Ammonia-Lyase Ec:4.3.1.17 | L-serine → Ammonium + Pyruvate | cytosol | 4.3.1.17 | F984_RS11550 and F984_RS11550 | -

Genes: F984_RS14815, F984_RS05665, F984_RS18110, F984_RS09715, F984_RS19630, F984_RS12055, F984_RS20345, F984_RS17345, F984_RS07160, F984_RS15330, F984_RS13785, F984_RS15925, F984_RS10495, F984_RS16015, F984_RS13550, F984_RS21730, F984_RS10810, F984_RS11065, F984_RS11550

Subsystem: Methionine and cysteine metabolism